Biosynthesis of cofactors - Kytococcus sedentarius
KEGG pathway kse01240
Organism: Kytococcus sedentarius (Prokaryotes > Bacteria > Actinomycetota > Kytococcus)
The steps and any description are KEGG's general ones. This genome's genes are matched to them by orthology.
Only part of this genome's gene assignments is listed here.
Class: Pathway map

[Heme biosynthesis, bacteria, glutamyl-tRNA => coproporphyrin III => heme (module M00926, complete in this genome)]
1. L-Glutamyl-tRNA(Glu) => (S)-4-Amino-5-oxopentanoate. L-Glutamyl-tRNA(Glu) + NADPH + H+ <=> (S)-4-Amino-5-oxopentanoate + tRNA(Glu) + NADP+ (R04109, EC 1.2.1.70). Catalysed by glutamyl-tRNA reductase: Ksed_24410.
2. (S)-4-Amino-5-oxopentanoate => 5-Aminolevulinate. 5-Aminolevulinate <=> (S)-4-Amino-5-oxopentanoate (R02272, EC 5.4.3.8). Catalysed by glutamate-1-semialdehyde 2,1-aminomutase: Ksed_24370.
3. 5-Aminolevulinate => Porphobilinogen. 2 5-Aminolevulinate <=> Porphobilinogen + 2 H2O (R00036, EC 4.2.1.24). Catalysed by porphobilinogen synthase: Ksed_24380.
4. Porphobilinogen => Hydroxymethylbilane. 4 Porphobilinogen + H2O <=> Hydroxymethylbilane + 4 Ammonia (R00084, EC 2.5.1.61). Catalysed by hydroxymethylbilane synthase: Ksed_24400.
5. Hydroxymethylbilane => Uroporphyrinogen III. Hydroxymethylbilane <=> Uroporphyrinogen III + H2O (R03165, EC 4.2.1.75). Catalysed by uroporphyrinogen III methyltransferase / synthase: Ksed_24390.
6. Uroporphyrinogen III => Coproporphyrinogen III. Uroporphyrinogen III <=> Coproporphyrinogen III + 4 CO2 (R03197, EC 4.1.1.37). Catalysed by uroporphyrinogen decarboxylase: Ksed_15670.
7. Coproporphyrinogen III => Coproporphyrin III. Coproporphyrinogen III + 3 Oxygen <=> Coproporphyrin III + 3 Hydrogen peroxide (R04178, EC 1.3.3.15). Catalysed by protoporphyrinogen/coproporphyrinogen III oxidase: Ksed_15660.
8. Coproporphyrin III => Fe-coproporphyrin III. Fe-coproporphyrin III + 2 H+ <=> Coproporphyrin III + Fe2+ (R11329, EC 4.99.1.9). Catalysed by protoporphyrin/coproporphyrin ferrochelatase: Ksed_15820.
9. Fe-coproporphyrin III => Heme. Fe-coproporphyrin III + 2 Hydrogen peroxide <=> Heme + 2 CO2 + 4 H2O (R11522, EC 1.3.98.5). Catalysed by hydrogen peroxide-dependent heme synthase: Ksed_15650.

[Pyrimidine ribonucleotide biosynthesis, UMP => UDP/UTP,CDP/CTP (module M00052, complete in this genome)]
1. UMP <=> UDP. ATP + UMP <=> ADP + UDP (R00158, EC 2.7.4.22). Catalysed by uridylate kinase: Ksed_11210.
2. UDP <=> UTP. ATP + UDP <=> ADP + UTP (R00156, EC 2.7.4.6). Catalysed by nucleoside-diphosphate kinase: Ksed_09190.
3. UTP => CTP. ATP + UTP + Ammonia <=> ADP + Orthophosphate + CTP (R00571, EC 6.3.4.2). Catalysed by CTP synthase: Ksed_12400. Alternatively: ATP + UTP + L-Glutamine + H2O <=> ADP + Orthophosphate + CTP + L-Glutamate (R00573, EC 6.3.4.2). Catalysed by CTP synthase: Ksed_12400.
4. CTP <=> CDP. ATP + CDP <=> ADP + CTP (R00570, EC 2.7.4.6). Catalysed by nucleoside-diphosphate kinase: Ksed_09190.

[NAD biosynthesis, aspartate => quinolinate => NAD (module M00115, complete in this genome)]
1. L-Aspartate => Iminoaspartate. L-Aspartate + Oxygen <=> Iminoaspartate + Hydrogen peroxide (R00481, EC 1.4.3.16). Catalysed by L-aspartate oxidase: Ksed_23160.
2. Iminoaspartate => Quinolinate. Quinolinate + 2 H2O + Orthophosphate <=> Iminoaspartate + Glycerone phosphate (R04292, EC 2.5.1.72). Catalysed by quinolinate synthase: Ksed_23170.
3. Quinolinate => Nicotinate D-ribonucleotide. Nicotinate D-ribonucleotide + Diphosphate + CO2 <=> Quinolinate + 5-Phospho-alpha-D-ribose 1-diphosphate (R03348, EC 2.4.2.19). Catalysed by nicotinate-nucleotide pyrophosphorylase (carboxylating): Ksed_23150.
4. Nicotinate D-ribonucleotide => Deamino-NAD+. ATP + Nicotinate D-ribonucleotide <=> Diphosphate + Deamino-NAD+ (R03005, EC 2.7.7.18). Catalysed by nicotinate-nucleotide adenylyltransferase: Ksed_11580.
5. Deamino-NAD+ => NAD+. ATP + Deamino-NAD+ + Ammonia <=> AMP + Diphosphate + NAD+ (R00189, EC 6.3.1.5). Catalysed by NAD+ synthase: Ksed_03120.

[Coenzyme A biosynthesis, pantothenate => CoA (module M00120, complete in this genome)]
1. Pantothenate => D-4'-Phosphopantothenate. ATP + Pantothenate <=> ADP + D-4'-Phosphopantothenate (R03018, EC 2.7.1.33). Catalysed by type I pantothenate kinase: Ksed_07340.
2. D-4'-Phosphopantothenate => (R)-4'-Phosphopantothenoyl-L-cysteine. CTP + D-4'-Phosphopantothenate + L-Cysteine <=> CMP + Diphosphate + (R)-4'-Phosphopantothenoyl-L-cysteine (R04231, EC 6.3.2.5). Catalysed by phosphopantothenoylcysteine decarboxylase / phosphopantothenate---cysteine ligase: Ksed_12740.
3. (R)-4'-Phosphopantothenoyl-L-cysteine => Pantetheine 4'-phosphate. (R)-4'-Phosphopantothenoyl-L-cysteine <=> Pantetheine 4'-phosphate + CO2 (R03269, EC 4.1.1.36). Catalysed by phosphopantothenoylcysteine decarboxylase / phosphopantothenate---cysteine ligase: Ksed_12740.
4. Pantetheine 4'-phosphate => Dephospho-CoA. ATP + Pantetheine 4'-phosphate <=> Diphosphate + Dephospho-CoA (R03035, EC 2.7.7.3). Catalysed by pantetheine-phosphate adenylyltransferase: Ksed_10840.
5. Dephospho-CoA => CoA. ATP + Dephospho-CoA <=> ADP + CoA (R00130, EC 2.7.1.24). Catalysed by dephospho-CoA kinase: Ksed_13000.

[Adenine ribonucleotide biosynthesis, IMP => ADP,ATP (module M00049, complete in this genome)]
1. IMP => N6-(1,2-Dicarboxyethyl)-AMP. GTP + IMP + L-Aspartate <=> GDP + Orthophosphate + N6-(1,2-Dicarboxyethyl)-AMP (R01135, EC 6.3.4.4). Catalysed by adenylosuccinate synthase: Ksed_05720.
2. N6-(1,2-Dicarboxyethyl)-AMP => AMP. N6-(1,2-Dicarboxyethyl)-AMP <=> Fumarate + AMP (R01083, EC 4.3.2.2). Catalysed by adenylosuccinate lyase: Ksed_01820.
3. AMP => ADP. ATP + AMP <=> 2 ADP (R00127, EC 2.7.4.3). Catalysed by adenylate kinase: Ksed_20660.
4. ADP => ATP. ATP + NDP <=> ADP + Nucleoside triphosphate (R00331, EC 2.7.4.6). Catalysed by nucleoside-diphosphate kinase: Ksed_09190.

[C1-unit interconversion, prokaryotes (module M00140, complete in this genome)]
1. Tetrahydrofolate => 5,10-Methylenetetrahydrofolate. 5,10-Methylenetetrahydrofolate + Glycine + H2O <=> Tetrahydrofolate + L-Serine (R00945, EC 2.1.2.1). Catalysed by glycine hydroxymethyltransferase: Ksed_18300.
2. 5,10-Methylenetetrahydrofolate <=> 5,10-Methenyltetrahydrofolate. 5,10-Methylenetetrahydrofolate + NADP+ <=> 5,10-Methenyltetrahydrofolate + NADPH (R01220, EC 1.5.1.5). Catalysed by methylenetetrahydrofolate dehydrogenase (NADP+) / methenyltetrahydrofolate cyclohydrolase: Ksed_07820.
3. 5,10-Methenyltetrahydrofolate <=> 10-Formyltetrahydrofolate. 5,10-Methenyltetrahydrofolate + H2O <=> 10-Formyltetrahydrofolate + H+ (R01655, EC 3.5.4.9). Catalysed by methylenetetrahydrofolate dehydrogenase (NADP+) / methenyltetrahydrofolate cyclohydrolase: Ksed_07820.
4. 10-Formyltetrahydrofolate => Tetrahydrofolate. Tetrahydrofolate + Formate + ATP <=> ADP + Orthophosphate + 10-Formyltetrahydrofolate (R00943, EC 6.3.4.3). Catalysed by formate--tetrahydrofolate ligase: Ksed_12980.

[Lipoic acid biosynthesis, plants and bacteria, octanoyl-ACP => dihydrolipoyl-E2/H (module M00881, complete in this genome)]
1. Octanoyl-[acp] => [Lipoyl-carrier protein E2]-N6-octanoyl-L-lysine. Octanoyl-[acp] + Lipoyl-carrier protein E2 <=> [Lipoyl-carrier protein E2]-N6-octanoyl-L-lysine + Acyl-carrier protein (R12427, EC 2.3.1.181). Catalysed by lipoyl(octanoyl) transferase: Ksed_16370.
2. [Lipoyl-carrier protein E2]-N6-octanoyl-L-lysine => Enzyme N6-(dihydrolipoyl)lysine. [Lipoyl-carrier protein E2]-N6-octanoyl-L-lysine + [Fe-S] cluster scaffold protein carrying a [4Fe-4S]2+ cluster + 2 S-Adenosyl-L-methionine + 2 Reduced [2Fe-2S] ferredoxin + 8 H+ <=> Enzyme N6-(dihydrolipoyl)lysine + [Fe-S] cluster scaffold protein + 2 Hydrogen sulfide + 4 Fe2+ + 2 L-Methionine + 2 5'-Deoxyadenosine + 2 Oxidized [2Fe-2S] ferredoxin (R12423, EC 2.8.1.8). Catalysed by lipoyl synthase: Ksed_16380.
3. From the substrate of step 1: Octanoyl-[acp] => [Glycine cleavage system H]-N6-octanoyl-L-lysine. Octanoyl-[acp] + Glycine cleavage system H <=> [Glycine cleavage system H]-N6-octanoyl-L-lysine + Acyl-carrier protein (R12428, EC 2.3.1.181). Catalysed by lipoyl(octanoyl) transferase: Ksed_16370.
4. [Glycine cleavage system H]-N6-octanoyl-L-lysine => Dihydrolipoylprotein. [Glycine cleavage system H]-N6-octanoyl-L-lysine + [Fe-S] cluster scaffold protein carrying a [4Fe-4S]2+ cluster + 2 S-Adenosyl-L-methionine + 2 Reduced [2Fe-2S] ferredoxin + 8 H+ <=> Dihydrolipoylprotein + [Fe-S] cluster scaffold protein + 2 Hydrogen sulfide + 4 Fe2+ + 2 L-Methionine + 2 5'-Deoxyadenosine + 2 Oxidized [2Fe-2S] ferredoxin (R12424, EC 2.8.1.8). Catalysed by lipoyl synthase: Ksed_16380.

[Heme biosynthesis, plants and bacteria, glutamate => heme (module M00121, partly present)]
1. L-Glutamate => L-Glutamyl-tRNA(Glu). tRNA(Glu) + L-Glutamate + ATP <=> L-Glutamyl-tRNA(Glu) + Diphosphate + AMP (R05578, EC 6.1.1.17). Catalysed by glutamyl-tRNA synthetase: Ksed_10720.
2. L-Glutamyl-tRNA(Glu) => (S)-4-Amino-5-oxopentanoate. Reaction R04109 (Ksed_24410), as in step 1 of module M00926.
3. (S)-4-Amino-5-oxopentanoate => 5-Aminolevulinate. Reaction R02272 (Ksed_24370), as in step 2 of module M00926.
4. 5-Aminolevulinate => Porphobilinogen. Reaction R00036 (Ksed_24380), as in step 3 of module M00926.
5. Porphobilinogen => Hydroxymethylbilane. Reaction R00084 (Ksed_24400), as in step 4 of module M00926.
6. Hydroxymethylbilane => Uroporphyrinogen III. Reaction R03165 (Ksed_24390), as in step 5 of module M00926.
7. Uroporphyrinogen III => Coproporphyrinogen III. Reaction R03197 (Ksed_15670), as in step 6 of module M00926.
8. Coproporphyrinogen III => Protoporphyrinogen IX. Reaction R03220 or R06895.
9. Protoporphyrinogen IX => Protoporphyrin. Protoporphyrinogen IX + 3 Oxygen <=> Protoporphyrin + 3 Hydrogen peroxide (R03222, EC 1.3.3.4). Catalysed by protoporphyrinogen/coproporphyrinogen III oxidase: Ksed_15660.
10. Protoporphyrin => Heme. Protoporphyrin + Fe2+ <=> Heme + 2 H+ (R00310, EC 4.98.1.1). Catalysed by protoporphyrin/coproporphyrin ferrochelatase: Ksed_15820.

[Riboflavin biosynthesis, plants and bacteria, GTP => riboflavin/FMN/FAD (module M00125, partly present)]
1. GTP => 2,5-Diamino-6-(5-phospho-D-ribosylamino)pyrimidin-4(3H)-one. GTP + 4 H2O <=> Formate + 2,5-Diamino-6-(5-phospho-D-ribosylamino)pyrimidin-4(3H)-one + 2 Orthophosphate (R00425, EC 3.5.4.25). Catalysed by 3,4-dihydroxy 2-butanone 4-phosphate synthase / GTP cyclohydrolase II: Ksed_01570.
2. 2,5-Diamino-6-(5-phospho-D-ribosylamino)pyrimidin-4(3H)-one => 5-Amino-6-(5'-phosphoribosylamino)uracil. 2,5-Diamino-6-(5-phospho-D-ribosylamino)pyrimidin-4(3H)-one + H2O <=> 5-Amino-6-(5'-phosphoribosylamino)uracil + Ammonia (R03459, EC 3.5.4.26). Catalysed by diaminohydroxyphosphoribosylaminopyrimidine deaminase / 5-amino-6-(5-phosphoribosylamino)uracil reductase: Ksed_01550.
3. 5-Amino-6-(5'-phosphoribosylamino)uracil => 5-Amino-6-(5'-phospho-D-ribitylamino)uracil. 5-Amino-6-(5'-phospho-D-ribitylamino)uracil + NADP+ <=> 5-Amino-6-(5'-phosphoribosylamino)uracil + NADPH + H+ (R03458, EC 1.1.1.193). Catalysed by diaminohydroxyphosphoribosylaminopyrimidine deaminase / 5-amino-6-(5-phosphoribosylamino)uracil reductase: Ksed_01550.
4. 5-Amino-6-(5'-phospho-D-ribitylamino)uracil => 5-Amino-6-(1-D-ribitylamino)uracil. Reaction R07280.
5. New starting compound: D-Ribulose 5-phosphate => L-3,4-Dihydroxybutan-2-one 4-phosphate. D-Ribulose 5-phosphate <=> L-3,4-Dihydroxybutan-2-one 4-phosphate + Formate (R07281, EC 4.1.99.12). Catalysed by 3,4-dihydroxy 2-butanone 4-phosphate synthase / GTP cyclohydrolase II: Ksed_01570.
6. 5-Amino-6-(1-D-ribitylamino)uracil + L-3,4-Dihydroxybutan-2-one 4-phosphate => 6,7-Dimethyl-8-(D-ribityl)lumazine. 5-Amino-6-(1-D-ribitylamino)uracil + L-3,4-Dihydroxybutan-2-one 4-phosphate <=> 6,7-Dimethyl-8-(D-ribityl)lumazine + 2 H2O + Orthophosphate (R04457, EC 2.5.1.78). Catalysed by 6,7-dimethyl-8-ribityllumazine synthase: Ksed_01580.
7. 6,7-Dimethyl-8-(D-ribityl)lumazine => Riboflavin. 2 6,7-Dimethyl-8-(D-ribityl)lumazine <=> Riboflavin + 5-Amino-6-(1-D-ribitylamino)uracil (R00066, EC 2.5.1.9). Catalysed by riboflavin synthase: Ksed_01560.
8. Riboflavin => FMN. ATP + Riboflavin <=> ADP + FMN (R00549, EC 2.7.1.26). Catalysed by riboflavin kinase / FMN adenylyltransferase: Ksed_11510.
9. FMN => FAD. ATP + FMN <=> Diphosphate + FAD (R00161, EC 2.7.7.2). Catalysed by riboflavin kinase / FMN adenylyltransferase: Ksed_11510.

[Tetrahydrofolate biosynthesis, GTP => THF (module M00126, partly present)]
1. GTP => Formamidopyrimidine nucleoside triphosphate. GTP + H2O <=> Formamidopyrimidine nucleoside triphosphate (R00428, EC 3.5.4.16). Catalysed by GTP cyclohydrolase IA: Ksed_24770.
2. Formamidopyrimidine nucleoside triphosphate => 2,5-Diaminopyrimidine nucleoside triphosphate. Formamidopyrimidine nucleoside triphosphate + H2O <=> 2,5-Diaminopyrimidine nucleoside triphosphate + Formate (R05046, EC 3.5.4.16). Catalysed by GTP cyclohydrolase IA: Ksed_24770.
3. 2,5-Diaminopyrimidine nucleoside triphosphate <=> 2,5-Diamino-6-(5'-triphosphoryl-3',4'-trihydroxy-2'-oxopentyl)-amino-4-oxopyrimidine (R05048, EC 3.5.4.16). Catalysed by GTP cyclohydrolase IA: Ksed_24770.
4. 2,5-Diamino-6-(5'-triphosphoryl-3',4'-trihydroxy-2'-oxopentyl)-amino-4-oxopyrimidine => 7,8-Dihydroneopterin 3'-triphosphate. 7,8-Dihydroneopterin 3'-triphosphate + H2O <=> 2,5-Diamino-6-(5'-triphosphoryl-3',4'-trihydroxy-2'-oxopentyl)-amino-4-oxopyrimidine (R04639, EC 3.5.4.16). Catalysed by GTP cyclohydrolase IA: Ksed_24770.
5. 7,8-Dihydroneopterin 3'-triphosphate => Dihydroneopterin phosphate. Reaction R04638.
6. Dihydroneopterin phosphate => 7,8-Dihydroneopterin. Reaction R04621.
Alternative to steps 5-6: 7,8-Dihydroneopterin 3'-triphosphate => 7,8-Dihydroneopterin. 7,8-Dihydroneopterin 3'-triphosphate + 3 H2O <=> 7,8-Dihydroneopterin + 3 Orthophosphate (R04620, EC 3.1.3.1). Catalysed by alkaline phosphatase D: Ksed_01060, Ksed_17510.
7. 7,8-Dihydroneopterin => 6-(Hydroxymethyl)-7,8-dihydropterin. 7,8-Dihydroneopterin <=> Glycolaldehyde + 6-(Hydroxymethyl)-7,8-dihydropterin (R03504, EC 4.1.2.25). Catalysed by dihydroneopterin aldolase / 2-amino-4-hydroxy-6-hydroxymethyldihydropteridine diphosphokinase: Ksed_24750.
8. 6-(Hydroxymethyl)-7,8-dihydropterin => 6-Hydroxymethyl-7,8-dihydropterin diphosphate. ATP + 6-(Hydroxymethyl)-7,8-dihydropterin <=> AMP + 6-Hydroxymethyl-7,8-dihydropterin diphosphate (R03503, EC 2.7.6.3). Catalysed by dihydroneopterin aldolase / 2-amino-4-hydroxy-6-hydroxymethyldihydropteridine diphosphokinase: Ksed_24750.
9. From the product of step 7: 6-(Hydroxymethyl)-7,8-dihydropterin => Dihydropteroate. 6-(Hydroxymethyl)-7,8-dihydropterin + 4-Aminobenzoate <=> Dihydropteroate + H2O (R03066, EC 2.5.1.15). Catalysed by dihydropteroate synthase: Ksed_24760.
10. From the product of step 8: 6-Hydroxymethyl-7,8-dihydropterin diphosphate => Dihydropteroate. 6-Hydroxymethyl-7,8-dihydropterin diphosphate + 4-Aminobenzoate <=> Diphosphate + Dihydropteroate (R03067, EC 2.5.1.15). Catalysed by dihydropteroate synthase: Ksed_24760.
11. Dihydropteroate => Dihydrofolate. ATP + Dihydropteroate + L-Glutamate <=> ADP + Orthophosphate + Dihydrofolate (R02237, EC 6.3.2.12, 6.3.2.17). Catalysed by dihydrofolate synthase / folylpolyglutamate synthase: Ksed_09160.
12. Dihydrofolate <=> Tetrahydrofolate. Tetrahydrofolate + NAD+ <=> Dihydrofolate + NADH + H+ (R00936, EC 1.5.1.3). Catalysed by dihydrofolate reductase: Ksed_09350. Alternatively: Tetrahydrofolate + NADP+ <=> Dihydrofolate + NADPH + H+ (R00939, EC 1.5.1.3). Catalysed by dihydrofolate reductase: Ksed_09350.

[Menaquinone biosynthesis, chorismate (+ polyprenyl-PP) => menaquinol (module M00116, partly present)]
1. Chorismate <=> Isochorismate (R01717, EC 5.4.4.2). Catalysed by menaquinone-specific isochorismate synthase: Ksed_21430.
2. Isochorismate => 2-Succinyl-5-enolpyruvyl-6-hydroxy-3-cyclohexene-1-carboxylate. Isochorismate + 2-Oxoglutarate <=> 2-Succinyl-5-enolpyruvyl-6-hydroxy-3-cyclohexene-1-carboxylate + CO2 (R08165, EC 2.2.1.9). Catalysed by 2-succinyl-5-enolpyruvyl-6-hydroxy-3-cyclohexene-1-carboxylate synthase: Ksed_21440.
3. 2-Succinyl-5-enolpyruvyl-6-hydroxy-3-cyclohexene-1-carboxylate => (1R,6R)-6-Hydroxy-2-succinylcyclohexa-2,4-diene-1-carboxylate. Reaction R08166.
4. (1R,6R)-6-Hydroxy-2-succinylcyclohexa-2,4-diene-1-carboxylate => 2-Succinylbenzoate. 2-Succinylbenzoate + H2O <=> (1R,6R)-6-Hydroxy-2-succinylcyclohexa-2,4-diene-1-carboxylate (R04031, EC 4.2.1.113). Catalysed by o-succinylbenzoate synthase: Ksed_24140.
5. 2-Succinylbenzoate => 2-Succinylbenzoyl-CoA. ATP + 2-Succinylbenzoate + CoA <=> AMP + Diphosphate + 2-Succinylbenzoyl-CoA (R04030, EC 6.2.1.26). Catalysed by o-succinylbenzoate---CoA ligase: Ksed_24160.
6. 2-Succinylbenzoyl-CoA => 1,4-Dihydroxy-2-naphthoyl-CoA. 2-Succinylbenzoyl-CoA <=> 1,4-Dihydroxy-2-naphthoyl-CoA + H2O (R07263, EC 4.1.3.36). Catalysed by naphthoate synthase: Ksed_24150.
7. 1,4-Dihydroxy-2-naphthoyl-CoA => 1,4-Dihydroxy-2-naphthoate. Reaction R07262.
8. 1,4-Dihydroxy-2-naphthoate + all-trans-Polyprenyl diphosphate => Demethylmenaquinol. all-trans-Polyprenyl diphosphate + 1,4-Dihydroxy-2-naphthoate <=> Demethylmenaquinol + Diphosphate + CO2 (R10757, EC 2.5.1.74). Catalysed by 1,4-dihydroxy-2-naphthoate polyprenyltransferase: Ksed_24280.
9. Demethylmenaquinol => Menaquinol. Demethylmenaquinol + S-Adenosyl-L-methionine <=> Menaquinol + S-Adenosyl-L-homocysteine (R09736, EC 2.1.1.163). Catalysed by demethylmenaquinone methyltransferase / 2-methoxy-6-polyprenyl-1,4-benzoquinol methylase: Ksed_21420.

[De novo pyrimidine biosynthesis, glutamine (+ PRPP) => UMP (module M00051, partly present)]
1. L-Glutamine => Carbamoyl phosphate. 2 ATP + L-Glutamine + HCO3- + H2O <=> 2 ADP + Orthophosphate + L-Glutamate + Carbamoyl phosphate (R00575, EC 6.3.5.5). Catalysed by carbamoyl-phosphate synthase large subunit: Ksed_12690; carbamoyl-phosphate synthase small subunit: Ksed_12680.
2. Carbamoyl phosphate => N-Carbamoyl-L-aspartate. Carbamoyl phosphate + L-Aspartate <=> Orthophosphate + N-Carbamoyl-L-aspartate (R01397, EC 2.1.3.2). Catalysed by aspartate carbamoyltransferase catalytic subunit: Ksed_12660.
3. N-Carbamoyl-L-aspartate => (S)-Dihydroorotate. (S)-Dihydroorotate + H2O <=> N-Carbamoyl-L-aspartate (R01993, EC 3.5.2.3). Catalysed by dihydroorotase: Ksed_12670.
4. (S)-Dihydroorotate => Orotate. (S)-Dihydroorotate + Quinone <=> Orotate + Hydroquinone (R01868, EC 1.3.5.2). Catalysed by dihydroorotate dehydrogenase: Ksed_07890.
5. Orotate + 5-Phospho-alpha-D-ribose 1-diphosphate => Orotidine 5'-phosphate. Orotidine 5'-phosphate + Diphosphate <=> Orotate + 5-Phospho-alpha-D-ribose 1-diphosphate (R01870, EC 2.4.2.10). Catalysed by orotate phosphoribosyltransferase: Ksed_05620.
6. Orotidine 5'-phosphate => UMP. Orotidine 5'-phosphate <=> UMP + CO2 (R00965, EC 4.1.1.23). Catalysed by orotidine-5'-phosphate decarboxylase: Ksed_12700.

[NAD biosynthesis, tryptophan => quinolinate => NAD (module M00912, partly present)]
1. L-Tryptophan => L-Formylkynurenine. L-Tryptophan + Oxygen <=> L-Formylkynurenine (R00678, EC 1.13.11.11). Catalysed by tryptophan 2,3-dioxygenase: Ksed_02210.
2. L-Formylkynurenine => L-Kynurenine. Reaction R01959.
3. L-Kynurenine => 3-Hydroxy-L-kynurenine. Reaction R01960.
4. 3-Hydroxy-L-kynurenine => 3-Hydroxyanthranilate. 3-Hydroxy-L-kynurenine + H2O <=> 3-Hydroxyanthranilate + L-Alanine (R02668, EC 3.7.1.3). Catalysed by kynureninase: Ksed_02180.
5. 3-Hydroxyanthranilate => 2-Amino-3-carboxymuconate semialdehyde. Reaction R02665.
6. 2-Amino-3-carboxymuconate semialdehyde => Quinolinate. Quinolinate + H2O <=> 2-Amino-3-carboxymuconate semialdehyde (R04293). Non-enzymatic.
7. Quinolinate => Nicotinate D-ribonucleotide. Reaction R03348 (Ksed_23150), as in step 3 of module M00115.
8. Nicotinate D-ribonucleotide => Deamino-NAD+. Reaction R03005 (Ksed_11580), as in step 4 of module M00115.
9. Deamino-NAD+ => NAD+. Reaction R00189 (Ksed_03120), as in step 5 of module M00115.

[Molybdenum cofactor biosynthesis, GTP => molybdenum cofactor (module M00880, partly present)]
1. GTP => (8S)-3',8-Cyclo-7,8-dihydroguanosine 5'-triphosphate. GTP + S-Adenosyl-L-methionine + Reduced acceptor <=> (8S)-3',8-Cyclo-7,8-dihydroguanosine 5'-triphosphate + 5'-Deoxyadenosine + L-Methionine + Acceptor (R09394, EC 4.1.99.22). Catalysed by GTP 3',8-cyclase: Ksed_19300, Ksed_20010.
2. (8S)-3',8-Cyclo-7,8-dihydroguanosine 5'-triphosphate => Precursor Z. (8S)-3',8-Cyclo-7,8-dihydroguanosine 5'-triphosphate + H2O <=> Precursor Z + Diphosphate (R11372, EC 4.6.1.17). Catalysed by cyclic pyranopterin monophosphate synthase: Ksed_19330, Ksed_19990.
3. Precursor Z => Molybdopterin. Precursor Z + 2 Thiocarboxy-[sulfur-carrier protein] <=> Molybdopterin + 2 Sulfur-carrier protein (R09395, EC 2.8.1.12). Catalysed by molybdopterin synthase catalytic subunit: Ksed_19290, Ksed_19970.
4. Molybdopterin => Adenylated molybdopterin. Reaction R09726.
5. Adenylated molybdopterin => Molybdoenzyme molybdenum cofactor. Adenylated molybdopterin + Molybdate <=> Molybdoenzyme molybdenum cofactor + AMP + H2O (R09735, EC 2.10.1.1). Catalysed by molybdopterin molybdotransferase: Ksed_19340, Ksed_19980.

[Thiamine biosynthesis, archaea, AIR (+ NAD+) => TMP/TPP (module M00896, partly present)]
1. Glycine + NAD+ => ADP-5-ethyl-4-methylthiazole-2-carboxylate. Reaction R12026.
2. ADP-5-ethyl-4-methylthiazole-2-carboxylate => 2-(2-Carboxy-4-methylthiazol-5-yl)ethyl phosphate. Reaction R10711.
3. New starting compound: Aminoimidazole ribotide => 4-Amino-2-methyl-5-(phosphooxymethyl)pyrimidine. Aminoimidazole ribotide + S-Adenosyl-L-methionine <=> 4-Amino-2-methyl-5-(phosphooxymethyl)pyrimidine + 5'-Deoxyadenosine + L-Methionine + Formate + CO (R03472, EC 4.1.99.17). Catalysed by phosphomethylpyrimidine synthase: Ksed_19710.
4. 4-Amino-2-methyl-5-(phosphooxymethyl)pyrimidine => 4-Amino-5-hydroxymethyl-2-methylpyrimidine diphosphate. ATP + 4-Amino-2-methyl-5-(phosphooxymethyl)pyrimidine <=> ADP + 4-Amino-5-hydroxymethyl-2-methylpyrimidine diphosphate (R04509, EC 2.7.4.7). Catalysed by hydroxymethylpyrimidine/phosphomethylpyrimidine kinase: Ksed_03000.
5. 4-Amino-5-hydroxymethyl-2-methylpyrimidine diphosphate + 2-(2-Carboxy-4-methylthiazol-5-yl)ethyl phosphate => Thiamin monophosphate. 4-Amino-5-hydroxymethyl-2-methylpyrimidine diphosphate + 2-(2-Carboxy-4-methylthiazol-5-yl)ethyl phosphate <=> Thiamin monophosphate + Diphosphate + CO2 (R10712, EC 2.5.1.3). Catalysed by thiamine-phosphate pyrophosphorylase: Ksed_02990.
6. Thiamin monophosphate => Thiamin diphosphate. ATP + Thiamin monophosphate <=> ADP + Thiamin diphosphate (R00617, EC 2.7.4.16). Catalysed by thiamine-monophosphate kinase: Ksed_10790.

[Further reactions]
Uroporphyrinogen III => Precorrin 2. 2 S-Adenosyl-L-methionine + Uroporphyrinogen III <=> 2 S-Adenosyl-L-homocysteine + Precorrin 2 (R03194, EC 2.1.1.107). Catalysed by uroporphyrinogen III methyltransferase / synthase: Ksed_24390.
Malonyl-[acp] methyl ester => 3-Ketoglutaryl-[acp] methyl ester. Malonyl-[acp] methyl ester + Malonyl-[acyl-carrier protein] <=> 3-Ketoglutaryl-[acp] methyl ester + CO2 + Acyl-carrier protein (R10115, EC 2.3.1.179). Catalysed by 3-oxoacyl-[acyl-carrier-protein] synthase II: Ksed_12000.
3-Ketoglutaryl-[acp] methyl ester => 3-Hydroxyglutaryl-[acp] methyl ester. 3-Ketoglutaryl-[acp] methyl ester + NADPH + H+ <=> 3-Hydroxyglutaryl-[acp] methyl ester + NADP+ (R10116, EC 1.1.1.100). Catalysed by 3-oxoacyl-[acyl-carrier protein] reductase: Ksed_05260, Ksed_13500, Ksed_21240.
Glutaryl-[acp] methyl ester => 3-Ketopimeloyl-[acp] methyl ester. Glutaryl-[acp] methyl ester + Malonyl-[acyl-carrier protein] <=> 3-Ketopimeloyl-[acp] methyl ester + CO2 + Acyl-carrier protein (R10119, EC 2.3.1.179). Catalysed by 3-oxoacyl-[acyl-carrier-protein] synthase II: Ksed_12000.
3-Ketopimeloyl-[acp] methyl ester => 3-Hydroxypimeloyl-[acp] methyl ester. 3-Ketopimeloyl-[acp] methyl ester + NADPH + H+ <=> 3-Hydroxypimeloyl-[acp] methyl ester + NADP+ (R10120, EC 1.1.1.100). Catalysed by 3-oxoacyl-[acyl-carrier protein] reductase: Ksed_05260, Ksed_13500, Ksed_21240.
2-Methoxy-6-all-trans-polyprenyl-1,4-benzoquinol => 5-Methoxy-2-methyl-3-(all-trans-polyprenyl)benzene-1,4-diol. S-Adenosyl-L-methionine + 2-Methoxy-6-all-trans-polyprenyl-1,4-benzoquinol <=> S-Adenosyl-L-homocysteine + 5-Methoxy-2-methyl-3-(all-trans-polyprenyl)benzene-1,4-diol (R09737, EC 2.1.1.201). Catalysed by demethylmenaquinone methyltransferase / 2-methoxy-6-polyprenyl-1,4-benzoquinol methylase: Ksed_21420.
Cob(II)yrinate a,c diamide => Adenosyl cobyrinate a,c diamide. 2 ATP + 2 Cob(II)yrinate a,c diamide + [Reduced NADPH---hemoprotein reductase] <=> 2 Triphosphate + 2 Adenosyl cobyrinate a,c diamide + [Oxidized NADPH---hemoprotein reductase] (R12184, EC 2.5.1.17). Catalysed by cob(I)alamin adenosyltransferase: Ksed_18150.
D-Fructose 6-phosphate => D-Mannose 6-phosphate. D-Mannose 6-phosphate <=> D-Fructose 6-phosphate (R00772, EC 5.3.1.8). Catalysed by mannose-6-phosphate isomerase: Ksed_18490.
D-Glucose 1-phosphate => UDP-glucose. UTP + D-Glucose 1-phosphate <=> Diphosphate + UDP-glucose (R00289, EC 2.7.7.9). Catalysed by UTP--glucose-1-phosphate uridylyltransferase: Ksed_23880.
UDP-glucose => UDP-glucuronate. UDP-glucose + H2O + 2 NAD+ <=> UDP-glucuronate + 2 NADH + 2 H+ (R00286, EC 1.1.1.22). Catalysed by UDPglucose 6-dehydrogenase: Ksed_26860.
Pyridoxine phosphate => Pyridoxal phosphate. Pyridoxine phosphate + Oxygen <=> Hydrogen peroxide + Pyridoxal phosphate (R00278, EC 1.4.3.5). Catalysed by pyridoxamine 5'-phosphate oxidase: Ksed_05820, Ksed_24050.
Dethiobiotin => Biotin. Dethiobiotin + Sulfur donor + 2 S-Adenosyl-L-methionine + 2 e- + 2 H+ <=> Biotin + 2 L-Methionine + 2 5'-Deoxyadenosine (R01078, EC 2.8.1.6). Catalysed by biotin synthase: Ksed_26490.
L-Valine <=> 3-Methyl-2-oxobutanoic acid. L-Valine + 2-Oxoglutarate <=> 3-Methyl-2-oxobutanoic acid + L-Glutamate (R01214, EC 2.6.1.42). Catalysed by branched-chain amino acid aminotransferase: Ksed_09890, Ksed_15470.
3-Aminopropanal => beta-Alanine. 3-Aminopropanal + NAD+ + H2O <=> beta-Alanine + NADH + H+ (R00904, EC 1.2.1.3). Catalysed by aldehyde dehydrogenase (NAD+): Ksed_14840.
gamma-L-Glutamyl-L-cysteine => Glutathione. ATP + gamma-L-Glutamyl-L-cysteine + Glycine <=> ADP + Orthophosphate + Glutathione (R00497, EC 6.3.2.3). Catalysed by glutathione synthase: Ksed_05120.
D-Ribose 5-phosphate + D-Glyceraldehyde 3-phosphate + L-Glutamine => Pyridoxal phosphate. D-Ribose 5-phosphate + D-Glyceraldehyde 3-phosphate + L-Glutamine <=> Pyridoxal phosphate + L-Glutamate + 3 H2O + Orthophosphate (R10089, EC 4.3.3.6). Catalysed by pyridoxal 5'-phosphate synthase pdxS subunit: Ksed_15370; pyridoxal 5'-phosphate synthase pdxT subunit: Ksed_15360.
Phylloquinone => Phylloquinol. Phylloquinone + NADH + H+ <=> Phylloquinol + NAD+ (R03816, EC 1.6.5.2). Catalysed by NAD(P)H dehydrogenase (quinone): Ksed_17880.
Heme => Heme O. Heme + H2O + trans,trans-Farnesyl diphosphate <=> Heme O + Diphosphate (R07411, EC 2.5.1.141). Catalysed by heme o synthase: Ksed_13220.
Heme O => Heme A. Heme O + H2O + 2 Acceptor <=> Heme A + 2 Reduced acceptor (R07412, EC 1.17.99.9). Catalysed by heme a synthase: Ksed_13300.
GTP => 7,8-Dihydroneopterin 3'-triphosphate. GTP + H2O <=> 7,8-Dihydroneopterin 3'-triphosphate + Formate (R00424, EC 3.5.4.16). Catalysed by GTP cyclohydrolase IA: Ksed_24770.
4-Methyl-5-(2-phosphooxyethyl)thiazole + 4-Amino-5-hydroxymethyl-2-methylpyrimidine diphosphate => Thiamin monophosphate. 4-Amino-5-hydroxymethyl-2-methylpyrimidine diphosphate + 4-Methyl-5-(2-phosphooxyethyl)thiazole <=> Diphosphate + Thiamin monophosphate (R03223, EC 2.5.1.3). Catalysed by thiamine-phosphate pyrophosphorylase: Ksed_02990.
Menaquinone => Menaquinol. Menaquinone + H+ + NADH <=> Menaquinol + NAD+ (R02964, EC 1.6.5.2). Catalysed by NAD(P)H dehydrogenase (quinone): Ksed_17880.
NAD+ => NADP+. ATP + NAD+ <=> ADP + NADP+ (R00104, EC 2.7.1.23). Catalysed by NAD+ kinase: Ksed_12380.
Dihydrofolate <=> Folate. Dihydrofolate + NAD+ <=> Folate + NADH + H+ (R02235, EC 1.5.1.3). Catalysed by dihydrofolate reductase: Ksed_09350.
Folate => Tetrahydrofolate. Tetrahydrofolate + 2 NAD+ <=> Folate + 2 NADH + 2 H+ (R00937, EC 1.5.1.3). Catalysed by dihydrofolate reductase: Ksed_09350.
Tetrahydrofolate <=> THF-L-glutamate. ATP + Tetrahydrofolate + L-Glutamate <=> ADP + Orthophosphate + THF-L-glutamate (R00942, EC 6.3.2.17). Catalysed by dihydrofolate synthase / folylpolyglutamate synthase: Ksed_09160.
Folate => Tetrahydrofolate. Tetrahydrofolate + 2 NADP+ <=> Folate + 2 NADPH + 2 H+ (R00940, EC 1.5.1.3). Catalysed by dihydrofolate reductase: Ksed_09350.
Dihydrofolate <=> Folate. Dihydrofolate + NADP+ <=> Folate + NADPH + H+ (R02236, EC 1.5.1.3). Catalysed by dihydrofolate reductase: Ksed_09350.
4-Amino-5-hydroxymethyl-2-methylpyrimidine => 4-Amino-2-methyl-5-(phosphooxymethyl)pyrimidine. ATP + 4-Amino-5-hydroxymethyl-2-methylpyrimidine <=> ADP + 4-Amino-2-methyl-5-(phosphooxymethyl)pyrimidine (R03471, EC 2.7.1.49). Catalysed by hydroxymethylpyrimidine/phosphomethylpyrimidine kinase: Ksed_03000.
5-(2-Hydroxyethyl)-4-methylthiazole => 4-Methyl-5-(2-phosphooxyethyl)thiazole. ATP + 5-(2-Hydroxyethyl)-4-methylthiazole <=> ADP + 4-Methyl-5-(2-phosphooxyethyl)thiazole (R04448, EC 2.7.1.50). Catalysed by hydroxyethylthiazole kinase: Ksed_02960.
Enzyme N6-(dihydrolipoyl)lysine <=> Enzyme N6-(lipoyl)lysine. Enzyme N6-(dihydrolipoyl)lysine + NAD+ <=> Enzyme N6-(lipoyl)lysine + NADH + H+ (R07618, EC 1.8.1.4). Catalysed by dihydrolipoyl dehydrogenase: Ksed_06120, Ksed_16340.
L-Methionine => S-Adenosyl-L-methionine. Orthophosphate + Diphosphate + S-Adenosyl-L-methionine <=> ATP + L-Methionine + H2O (R00177, EC 2.5.1.6). Catalysed by S-adenosylmethionine synthetase: Ksed_12750.
Nicotinamide => Nicotinate. Nicotinamide + H2O <=> Nicotinate + Ammonia (R01268, EC 3.5.1.19). Catalysed by nicotinamidase/pyrazinamidase: Ksed_10680.
Nicotinate => Nicotinate D-ribonucleotide. Nicotinate D-ribonucleotide + Diphosphate + ADP + Orthophosphate <=> Nicotinate + 5-Phospho-alpha-D-ribose 1-diphosphate + ATP + H2O + H+ (R01724, EC 6.3.4.21). Catalysed by nicotinate phosphoribosyltransferase: Ksed_10690.
Cob(I)alamin => Cobamide coenzyme. ATP + Cob(I)alamin <=> Triphosphate + Cobamide coenzyme (R01492, EC 2.5.1.17). Catalysed by cob(I)alamin adenosyltransferase: Ksed_18150.
Retinol <=> Retinal. Retinol + NAD+ <=> Retinal + NADH + H+ (R02124, EC 1.1.1.105). Catalysed by all-trans-retinol dehydrogenase (NAD+): Ksed_21900.
3-(4-Hydroxyphenyl)pyruvate => Homogentisate. 3-(4-Hydroxyphenyl)pyruvate + Oxygen <=> Homogentisate + CO2 (R02521, EC 1.13.11.27). Catalysed by 4-hydroxyphenylpyruvate dioxygenase: Ksed_10550.
L-Cysteine => [Enzyme]-S-sulfanylcysteine. [Enzyme]-cysteine + L-Cysteine <=> [Enzyme]-S-sulfanylcysteine + L-Alanine (R07460, EC 2.8.1.7). Catalysed by cysteine desulfurase: Ksed_09740.
7,8-Dihydrobiopterin => Tetrahydrobiopterin. Tetrahydrobiopterin + NADP+ <=> 7,8-Dihydrobiopterin + NADPH + H+ (R11765, EC 1.5.1.3). Catalysed by dihydrofolate reductase: Ksed_09350.
THF-polyglutamate <=> THF-polyglutamate. ATP + THF-polyglutamate(n) + L-Glutamate <=> ADP + Orthophosphate + THF-polyglutamate(n+1) (R04241, EC 6.3.2.17). Catalysed by dihydrofolate synthase / folylpolyglutamate synthase: Ksed_09160.

[Modules complete in this genome]
Adenine ribonucleotide biosynthesis, IMP => ADP,ATP (M00049)
Pyrimidine ribonucleotide biosynthesis, UMP => UDP/UTP,CDP/CTP (M00052)
C1-unit interconversion, prokaryotes (M00140)
NAD biosynthesis, aspartate => quinolinate => NAD (M00115)
Coenzyme A biosynthesis, pantothenate => CoA (M00120)
Lipoic acid biosynthesis, plants and bacteria, octanoyl-ACP => dihydrolipoyl-E2/H (M00881)
Heme biosynthesis, bacteria, glutamyl-tRNA => coproporphyrin III => heme (M00926)
Pyridoxal phosphate biosynthesis, R5P + glyceraldehyde-3P + glutamine => pyridoxal-P (M00916)
